One subsystem of EMBL GEMs Paeniclostridium sordellii CBA7122, a genome-scale metabolic model of Paeniclostridium sordellii CBA7122: 7 reactions and 2 genes.
The model file names no subsystems; reactions are grouped by the subsystem or pathway that their identifiers have in BiGG, VMH, KEGG or MetaCyc, so a group may be only a fragment of its pathway.

1. 3-methylbutanoic acid transport via diffusion (extracellular to periplasm)
   3-Methylbutanoic acid [extracellular space] <-> 3-Methylbutanoic acid [periplasm]
   Genes: WP_055328207.1 or WP_057536703.1

2. 3OXOADPt LPAREN ex RPAREN
   3-Oxoadipate [extracellular space] <-> 3-Oxoadipate [periplasm]

3. Butanol transport via diffusion (extracellular to periplasm)
   Butanol [extracellular space] <-> Butanol [periplasm]
   Genes: WP_055328207.1 or WP_057536703.1

4. Guanine transport via diffusion (extracellular to periplasm)
   Guanine [extracellular space] <-> Guanine [periplasm]
   Genes: WP_055328207.1 or WP_057536703.1

5. 4-hydroxyphenylacetate transport via diffusion (extracellular to periplasm)
   4-Hydroxyphenylacetate [extracellular space] <-> 4-Hydroxyphenylacetate [periplasm]

6. Oxalate:Formate antiporter (extracellular to periplasm)
   Oxalate [extracellular space] <-> Oxalate [periplasm]
   Genes: WP_055328207.1 or WP_057536703.1

7. Toluene  outer membrane porin transport
   Toluene [extracellular space] <-> Toluene [periplasm]
   Genes: WP_055328207.1 or WP_057536703.1

Genes: WP_055328207.1, WP_057536703.1

Subsystem: Transport, Outer Membrane